C5-branched dibasic acid metabolism in Homo sapiens
Subsystem of model (SysBioChalmers/EnzymeConstrained_humanModels), a genome-scale metabolic model of Homo sapiens. It holds 4 reactions and 3 genes.

- CoA + GTP + itaconate ⇌ GDP + itaconyl-CoA + Pi in the mitochondria. HMR_8662 (EC 6.2.1.5), encoded by (SUCLG1 and SUCLG2) or (SUCLA2 and SUCLG1).
- ADP + itaconyl-CoA + Pi ⇌ ATP + CoA + itaconate in the mitochondria. HMR_8663 (EC 6.2.1.5), encoded by (SUCLG1 and SUCLG2) or (SUCLA2 and SUCLG1).
- ADP + mesaconyl-CoA + Pi ⇌ ATP + CoA + mesaconate in the mitochondria. HMR_8667 (EC 6.2.1.5), encoded by (SUCLG1 and SUCLG2) or (SUCLA2 and SUCLG1).
- CoA + GTP + mesaconate ⇌ GDP + mesaconyl-CoA + Pi in the mitochondria. HMR_8668 (EC 6.2.1.5), encoded by (SUCLG1 and SUCLG2) or (SUCLA2 and SUCLG1).

Genes: SUCLG1, SUCLG2, SUCLA2